# Metabolic pathways - Burkholderia cenocepacia J2315 (part 7 of 11)
KEGG pathway bcj01100
Organism: Burkholderia cenocepacia J2315 (Prokaryotes > Bacteria > Betaproteobacteria > Burkholderia)
Projected from a reference pathway through KEGG orthologs, so not all of it need apply to this organism.

## Further reactions
  Glutaryl-CoA <=> Crotonoyl-CoA. Glutaryl-CoA + Electron-transferring flavoprotein <=> Crotonoyl-CoA + Reduced electron-transferring flavoprotein + CO2 (R02488, EC 1.3.8.6). Catalysed by glutaryl-CoA dehydrogenase: BCAL3191.
  Chorismate <=> Isochorismate (R01717, EC 5.4.4.2). Catalysed by salicylate biosynthesis isochorismate synthase: pchA (BCAM2235).
  2-Phosphoglycolate <=> Glycolate. 2-Phosphoglycolate + H2O <=> Glycolate + Orthophosphate (R01334, EC 3.1.3.18). Catalysed by phosphoglycolate phosphatase: BCAL0400, BCAL0984, BCAL2886, BCAM1965, BCAM2072.
  Glycolate + Oxygen <=> Glyoxylate + Hydrogen peroxide (R00475, EC 1.1.3.15). Catalysed by glycolate dehydrogenase FAD-linked subunit: glcD (BCAL3288), glcD (BCAM2817); glycolate dehydrogenase FAD-binding subunit: glcE (BCAL3289), glcE (BCAM2818); glycolate dehydrogenase iron-sulfur subunit: glcF (BCAL3290), glcF (BCAM2819).
  Glyoxylate + L-Glutamate <=> 2-Oxoglutarate + Glycine. Glycine + 2-Oxoglutarate <=> Glyoxylate + L-Glutamate (R00372, EC 2.6.1.-). Catalysed by 2-aminoadipate transaminase: BCAL2446, BCAM0525.
  Glyoxylate <=> Glycine. L-Alanine + Glyoxylate <=> Pyruvate + Glycine (R00369, EC 2.6.1.-). Catalysed by 2-aminoadipate transaminase: BCAL2446, BCAM0525.
  Hydroxypyruvate <=> D-Glycerate. D-Glycerate + NADP+ <=> Hydroxypyruvate + NADPH + H+ (R01392, EC 1.1.1.79, 1.1.1.81). Catalysed by glyoxylate/hydroxypyruvate/2-ketogluconate reductase: BCAL0975, tkrA, BCAL2895; glyoxylate/hydroxypyruvate reductase: BCAL0632, BCAS0384.
  Uridine <=> alpha-D-Ribose 1-phosphate. Uridine + Orthophosphate <=> Uracil + alpha-D-Ribose 1-phosphate (R01876, EC 2.4.2.2). Catalysed by purine/pyrimidine-nucleoside phosphorylase: BCAM1727.
  D-Ribulose 1-phosphate <=> Glycerone phosphate. D-Ribulose 1-phosphate <=> Glycerone phosphate + Glycolaldehyde (R12696, EC 4.1.2.17). Catalysed by L-fuculose-phosphate aldolase: BCAM2772.
  Demethylmenaquinol <=> Menaquinol. Demethylmenaquinol + S-Adenosyl-L-methionine <=> Menaquinol + S-Adenosyl-L-homocysteine (R09736, EC 2.1.1.163). Catalysed by demethylmenaquinone methyltransferase / 2-methoxy-6-polyprenyl-1,4-benzoquinol methylase: ubiE.
  Xylitol <=> D-Xylulose. Xylitol + NAD+ <=> D-Xylulose + NADH + H+ (R01896, EC 1.1.1.9). Catalysed by D-xylulose reductase: BCAM0097.
  D-Xylulose <=> D-Xylulose 5-phosphate. ATP + D-Xylulose <=> ADP + D-Xylulose 5-phosphate (R01639, EC 2.7.1.17). Catalysed by xylulokinase: dalK (BCAL2799), BCAL2818, xylB (BCAM0094).
  p-Tolualdehyde <=> Toluate. p-Tolualdehyde + NADP+ + H2O <=> Toluate + NADPH + H+ (R05289, EC 1.2.1.28). Catalysed by benzaldehyde dehydrogenase (NAD): BCAL2795.
  2-Methylbenzaldehyde <=> o-Toluate. 2-Methylbenzaldehyde + NADP+ + H2O <=> o-Toluate + NADPH + H+ (R05663, EC 1.2.1.28). Catalysed by benzaldehyde dehydrogenase (NAD): BCAL2795.
  3-Methylbenzaldehyde <=> m-Methylbenzoate. 3-Methylbenzaldehyde + NADP+ + H2O <=> m-Methylbenzoate + NADPH + H+ (R05664, EC 1.2.1.28). Catalysed by benzaldehyde dehydrogenase (NAD): BCAL2795.
  3,4-Dihydroxy-L-phenylalanine <=> 4,5-seco-Dopa. 3,4-Dihydroxy-L-phenylalanine + Oxygen <=> 4,5-seco-Dopa (R08836, EC 1.13.11.-). Catalysed by 4,5-DOPA dioxygenase extradiol: BCAL0370.
  Coproporphyrin III <=> Fe-coproporphyrin III. Fe-coproporphyrin III + 2 H+ <=> Coproporphyrin III + Fe2+ (R11329, EC 4.99.1.9). Catalysed by protoporphyrin/coproporphyrin ferrochelatase: BCAL3274.
  L-Galactose <=> L-Galactono-1,4-lactone. L-Galactose + NAD+ <=> L-Galactono-1,4-lactone + NADH + H+ (R07675, EC 1.1.1.122). Catalysed by D-threo-aldose 1-dehydrogenase: BCAS0159.
  Pyruvate <=> L-Alanine. L-Alanine + 2-Oxoglutarate <=> Pyruvate + L-Glutamate (R00258, EC 2.6.1.2). Catalysed by alanine-synthesizing transaminase: BCAL1927.
  N-Acetyl-L-citrulline <=> L-Citrulline. N-Acetyl-L-citrulline + H2O <=> Acetate + L-Citrulline (R09107, EC 3.5.1.16). Catalysed by acetylornithine deacetylase: BCAL2018.
  Anthraniloyl-CoA <=> 2-Methylquinolin-4-ol. Anthraniloyl-CoA + 2 Malonyl-CoA <=> 2-Methylquinolin-4-ol + 3 CO2 + 3 CoA (R12049, EC 2.3.1.-). Catalysed by acyl carrier protein: acpP (BCAL0845), acpP2 (BCAL0995), acpP1 (BCAL2875).
  Indoleglycerol phosphate <=> Indole. Indoleglycerol phosphate <=> Indole + D-Glyceraldehyde 3-phosphate (R02340, EC 4.2.1.20). Catalysed by tryptophan synthase alpha chain: trpA; tryptophan synthase beta chain: trpB.
  Acetate <=> Acetyl-CoA. ATP + Acetate + CoA <=> AMP + Diphosphate + Acetyl-CoA (R00235, EC 6.2.1.1). Catalysed by acetyl-CoA synthetase: BCAL1287, acoE (BCAL2284), BCAM2195, acsA (BCAM2372), BCAS0739.
  L-Gulonate <=> L-Gulono-1,4-lactone. L-Gulono-1,4-lactone + H2O <=> L-Gulonate (R02933, EC 3.1.1.17). Catalysed by gluconolactonase: BCAM2586.
  5,10-Methylenetetrahydrofolate <=> 5-Methyltetrahydrofolate. 5-Methyltetrahydrofolate + NAD+ <=> 5,10-Methylenetetrahydrofolate + NADH + H+ (R07168, EC 1.5.1.54). Catalysed by methylenetetrahydrofolate reductase (NADH): metF (BCAL0147).
  L-4-Hydroxyphenylglycine + L-Arginine + L-Serine <=> Nocardicin G. 5 ATP + 3 L-4-Hydroxyphenylglycine + L-Arginine + L-Serine + H2O <=> 5 AMP + 5 Diphosphate + Nocardicin G + L-4-Hydroxyphenylglycyl-L-arginine (R10880). Catalysed by MbtH protein: orbH (BCAL1689).
  D-Glyceraldehyde 3-phosphate <=> 3-Phospho-D-glycerate. D-Glyceraldehyde 3-phosphate + NADP+ + H2O <=> 3-Phospho-D-glycerate + NADPH + H+ (R01058, EC 1.2.1.9). Catalysed by glyceraldehyde-3-phosphate dehydrogenase (NADP+): BCAM0498.
  Phosphoenolpyruvate <=> 3-Phosphonopyruvate (R00661, EC 5.4.2.9). Catalysed by phosphoenolpyruvate phosphomutase: BCAM1245.
  3-Phosphonopyruvate <=> Phosphonoacetaldehyde. 3-Phosphonopyruvate <=> Phosphonoacetaldehyde + CO2 (R04053, EC 4.1.1.82). Catalysed by phosphonopyruvate decarboxylase: BCAM1244.
  Thiamin monophosphate <=> Thiamine. Thiamin monophosphate + H2O <=> Thiamine + Orthophosphate (R02135, EC 3.1.3.1, 3.1.3.100). Catalysed by alkaline phosphatase: BCAM0389, BCAM0390; ribosome biogenesis GTPase / thiamine phosphate phosphatase: BCAL2921.
  2-trans,6-trans-Farnesal <=> Farnesoic acid. 2-trans,6-trans-Farnesal + NAD+ + H2O <=> Farnesoic acid + NADH + H+ (R08146, EC 1.2.1.3). Catalysed by aldehyde dehydrogenase (NAD+): BCAL1831, BCAL2623, BCAS0138, BCAS0277, BCAS0396.
  L-Threonine <=> 2-Oxobutanoate. L-Threonine <=> 2-Oxobutanoate + Ammonia (R00996, EC 4.3.1.19). Catalysed by threonine dehydratase: ilvA, BCAL2019, BCAS0025; L-serine/L-threonine ammonia-lyase: BCAL1228.
  (Gal)1 (GlcNAc)2 (S)1 <=> (Gal)1 (GlcNAc)1 (S)1. G13074 + H2O <=> G01391 + N-Acetyl-D-glucosamine (R07809, EC 3.2.1.52). Catalysed by hexosaminidase: BCAL0782.
  (Gal)1 (GlcNAc)2 (S)2 <=> (Gal)1 (GlcNAc)1 (S)1. G13073 + H2O <=> G01391 + N-Acetyl-D-glucosamine 6-sulfate (R07810, EC 3.2.1.52). Catalysed by hexosaminidase: BCAL0782.
  S-Adenosyl-L-homocysteine <=> S-Ribosyl-L-homocysteine. S-Adenosyl-L-homocysteine + H2O <=> S-Ribosyl-L-homocysteine + Adenine (R00194, EC 3.2.2.9). Catalysed by adenosylhomocysteine nucleosidase: BCAL1450.
  7,8-Dihydroneopterin 3'-triphosphate <=> 6-Pyruvoyltetrahydropterin. 7,8-Dihydroneopterin 3'-triphosphate <=> 6-Pyruvoyltetrahydropterin + Triphosphate (R04286, EC 4.2.3.12). Catalysed by 6-pyruvoyltetrahydropterin/6-carboxytetrahydropterin synthase: BCAL0475, BCAM2523.
  L-Serine <=> O-Acetyl-L-serine. L-Serine + Acetyl-CoA <=> O-Acetyl-L-serine + CoA (R00586, EC 2.3.1.30). Catalysed by serine O-acetyltransferase: BCAL2155, srpH (BCAM0053), BCAM0540.
  Ammonia <=> L-Glutamine. ATP + L-Glutamate + Ammonia <=> ADP + Orthophosphate + L-Glutamine (R00253, EC 6.3.1.2). Catalysed by glutamine synthetase: BCAL0600, glnA (BCAL2224), BCAL2238, puuA (BCAM2094).
  (2R)-3-Sulfolactate <=> 3-Sulfopyruvate. (2R)-3-Sulfolactate + NAD+ <=> 3-Sulfopyruvate + NADH + H+ (R07136, EC 1.1.1.37). Catalysed by malate dehydrogenase: mdh.
  3-Oxopropanoate <=> Acetyl-CoA. 3-Oxopropanoate + CoA + NAD+ <=> Acetyl-CoA + CO2 + NADH + H+ (R00705, EC 1.2.1.18, 1.2.1.27). Catalysed by malonate-semialdehyde dehydrogenase (acetylating) / methylmalonate-semialdehyde dehydrogenase: msdA (BCAL1439), BCAM1151, BCAM1442, mmsA (BCAM2194).
  3-Oxopropanoate <=> Acetyl-CoA. 3-Oxopropanoate + CoA + NADP+ <=> Acetyl-CoA + CO2 + NADPH + H+ (R00706, EC 1.2.1.18). Catalysed by malonate-semialdehyde dehydrogenase (acetylating) / methylmalonate-semialdehyde dehydrogenase: msdA, BCAM1151, BCAM1442, mmsA.
  Reduced FMN <=> FMN. Reduced FMN + NAD+ <=> FMN + NADH + H+ (R05705, EC 1.5.1.36). Catalysed by flavin reductase (NADH): BCAM0638, hpaC (BCAM2115).
  L-Ribulose 5-phosphate <=> D-Xylulose 5-phosphate (R05850, EC 5.1.3.4). Catalysed by L-ribulose-5-phosphate 4-epimerase: BCAM0551.
  3-Aminopropanal <=> beta-Alanine. 3-Aminopropanal + NAD+ + H2O <=> beta-Alanine + NADH + H+ (R00904, EC 1.2.1.3). Catalysed by aldehyde dehydrogenase (NAD+): BCAL1831, BCAL2623, BCAS0138, BCAS0277, BCAS0396.
  8-Amino-7-(carboxyamino)nonanoate <=> Dethiobiotin. 8-Amino-7-(carboxyamino)nonanoate + ATP <=> Dethiobiotin + ADP + Orthophosphate (R12934, EC 6.3.3.3). Catalysed by dethiobiotin synthetase: bioD.
  CDP-4-dehydro-6-deoxy-D-glucose <=> CDP-4-dehydro-3,6-dideoxy-D-glucose. CDP-4-dehydro-3,6-dideoxy-D-glucose + NAD+ + H2O <=> CDP-4-dehydro-6-deoxy-D-glucose + NADH + H+ (R03391, EC 1.17.1.1). Catalysed by CDP-4-dehydro-6-deoxyglucose reductase, E3: BCAL2700.
  CDP-4-dehydro-6-deoxy-D-glucose <=> CDP-4-dehydro-3,6-dideoxy-D-glucose. CDP-4-dehydro-3,6-dideoxy-D-glucose + NADP+ + H2O <=> CDP-4-dehydro-6-deoxy-D-glucose + NADPH + H+ (R03392, EC 1.17.1.1). Catalysed by CDP-4-dehydro-6-deoxyglucose reductase, E3: BCAL2700.
  L-Histidine <=> Hercynine. L-Histidine + 3 S-Adenosyl-L-methionine + H+ <=> Hercynine + 3 S-Adenosyl-L-homocysteine (R01169, EC 2.1.1.44). Catalysed by L-histidine Nalpha-methyltransferase: BCAL3489.
  1D-myo-Inositol 3-phosphate <=> myo-Inositol. 1D-myo-Inositol 3-phosphate + H2O <=> myo-Inositol + Orthophosphate (R01187, EC 3.1.3.25). Catalysed by myo-inositol-1(or 4)-monophosphatase: suhB (BCAL2157).
  (S)-Malate <=> Pyruvate + CO2. (S)-Malate + NADP+ <=> Pyruvate + CO2 + NADPH + H+ (R00216, EC 1.1.1.40). Catalysed by malate dehydrogenase (oxaloacetate-decarboxylating)(NADP+): BCAL0205, maeB (BCAL3395), maeB (BCAM0519).
  D-Galactose <=> alpha-D-Galactose (R10619, EC 5.1.3.3). Catalysed by aldose 1-epimerase: BCAL3401, BCAM0765, BCAS0353.
  1-Acyl-sn-glycerol 3-phosphate <=> Phosphatidate. Phosphatidate + CoA <=> 1-Acyl-sn-glycerol 3-phosphate + Acyl-CoA (R02241, EC 2.3.1.51). Catalysed by 1-acyl-sn-glycerol-3-phosphate acyltransferase: BCAL0901, plsC (BCAL3137).
  dTDP-4-oxo-6-deoxy-D-glucose <=> dTDP-4-amino-4,6-dideoxy-D-glucose. dTDP-4-amino-4,6-dideoxy-D-glucose + 2-Oxoglutarate <=> dTDP-4-oxo-6-deoxy-D-glucose + L-Glutamate (R02773, EC 2.6.1.33). Catalysed by dTDP-4-amino-4,6-dideoxy-D-glucose transaminase: BCAL0110.
  (S)-1-Pyrroline-5-carboxylate <=> L-Proline. L-Proline + NAD+ <=> (S)-1-Pyrroline-5-carboxylate + NADH + H+ (R01248, EC 1.5.1.2). Catalysed by pyrroline-5-carboxylate reductase: BCAL3292.
  Prephenate <=> 3-(4-Hydroxyphenyl)pyruvate. Prephenate + NAD+ <=> 3-(4-Hydroxyphenyl)pyruvate + CO2 + NADH + H+ (R01728, EC 1.3.1.12). Catalysed by prephenate dehydrogenase: BCAL2953.
  Prephenate <=> L-Arogenate. Oxaloacetate + L-Arogenate <=> L-Aspartate + Prephenate (R01731, EC 2.6.1.57). Catalysed by aromatic-amino-acid transaminase: tyrB.
  Benzaldehyde <=> Benzoate. Benzaldehyde + NAD+ + H2O <=> Benzoate + NADH + H+ (R01419, EC 1.2.1.28). Catalysed by benzaldehyde dehydrogenase (NAD): BCAL2795.
  Pectate <=> Digalacturonate. Pectate + H2O <=> Digalacturonate + Pectate (R02360, EC 3.2.1.15). Catalysed by polygalacturonase: BCAS0196.
  L-Ornithine <=> D-Ornithine (R00672, EC 5.1.1.10). Catalysed by amino-acid racemase: BCAL2215.
  L-Arogenate <=> L-Phenylalanine. L-Arogenate <=> L-Phenylalanine + H2O + CO2 (R00691, EC 4.2.1.51, 4.2.1.91). Catalysed by cyclohexadienyl dehydratase: pheC; chorismate mutase / prephenate dehydratase: pheA.
  GDP-4-amino-4,6-dideoxy-alpha-D-mannose <=> GDP-4-acetamido-4,6-dideoxy-alpha-D-mannose. Acetyl-CoA + GDP-4-amino-4,6-dideoxy-alpha-D-mannose <=> CoA + GDP-4-acetamido-4,6-dideoxy-alpha-D-mannose (R10514, EC 2.3.1.227). Catalysed by GDP-perosamine N-acetyltransferase: wbxC (BCAL3123).
  L-Ornithine <=> Putrescine. L-Ornithine <=> Putrescine + CO2 (R00670, EC 4.1.1.17). Catalysed by ornithine decarboxylase: speF (BCAM1111).
  N-Acylsphingosine <=> Glucosylceramide. UDP-glucose + N-Acylsphingosine <=> UDP + Glucosylceramide (R01497, EC 2.4.1.80). Catalysed by ceramide glucosyltransferase: BCAL1050.
  Nitrite <=> Ammonia. Ammonia + 3 NAD+ + 2 H2O <=> Nitrite + 3 NADH + 3 H+ (R00787, EC 1.7.1.15). Catalysed by nitrite reductase (NADH) large subunit: nirB (BCAM1685); nitrite reductase (NADH) small subunit: BCAM1684.
  D-Glucose 1-phosphate <=> D-Glucose 6-phosphate (R08639, EC 5.4.2.2). Catalysed by phosphomannomutase / phosphoglucomutase: manB.
  Thiosulfate <=> Tetrathionate. 2 Thiosulfate + 2 Ferricytochrome c <=> Tetrathionate + 2 Ferrocytochrome c (R00029, EC 1.8.2.2). Catalysed by thiosulfate dehydrogenase: BCAM2443.
  UDP-N-acetyl-alpha-D-glucosamine <=> UDP-N-acetyl-D-mannosamine (R00420, EC 5.1.3.14). Catalysed by UDP-N-acetylglucosamine 2-epimerase (non-hydrolysing): wecB (BCAL1328).
  Hexadecanoic acid <=> Palmitoyl-CoA. ATP + Hexadecanoic acid + CoA <=> AMP + Palmitoyl-CoA + Diphosphate (R01280, EC 6.2.1.3). Catalysed by long-chain-fatty-acid---CoA ligase: BCAL1541, BCAL2772, fadD (BCAL3474), BCAS0616.
  Ubiquinone + NADH + H+ => Ubiquinol + NAD+. Ubiquinone + NADH + H+ + 4 H+ <=> Ubiquinol + NAD+ + 4 H+ (R11945, EC 7.1.1.2). Catalysed by NADH-quinone oxidoreductase subunit A: nuoA (BCAL2344); NADH-quinone oxidoreductase subunit B: nuoB (BCAL2343); NADH-quinone oxidoreductase subunit C: nuoC (BCAL2342); NADH-quinone oxidoreductase subunit D: nuoD (BCAL2341); NADH-quinone oxidoreductase subunit E: BCAL2340; NADH-quinone oxidoreductase subunit F: nuoF (BCAL2339); NADH-quinone oxidoreductase subunit G: BCAL2338; NADH-quinone oxidoreductase subunit H: nuoH (BCAL2337); NADH-quinone oxidoreductase subunit I: BCAL2336; NADH-quinone oxidoreductase subunit J: nuoJ (BCAL2335); NADH-quinone oxidoreductase subunit K: nuoK (BCAL2334); NADH-quinone oxidoreductase subunit L: nuoL (BCAL2333); NADH-quinone oxidoreductase subunit M: BCAL2145, nuoM (BCAL2332); NADH-quinone oxidoreductase subunit N: nuoN (BCAL2331).
  D-Ribose 5-phosphate <=> 5-Phospho-alpha-D-ribose 1-diphosphate. ATP + D-Ribose 5-phosphate <=> AMP + 5-Phospho-alpha-D-ribose 1-diphosphate (R01049, EC 2.7.6.1). Catalysed by ribose-phosphate pyrophosphokinase: prs (BCAL0800).
  Thiosulfate <=> Sulfate. Thiosulfate + 5 H2O + 8 Ferricytochrome c <=> 2 Sulfate + 8 Ferrocytochrome c + 10 H+ (R10151). Catalysed by sulfane dehydrogenase subunit SoxC: BCAS0416; S-disulfanyl-L-cysteine oxidoreductase SoxD: BCAS0417.
  2-Oxoadipate <=> Glutaryl-CoA. 2-Oxoadipate + CoA + NAD+ <=> Glutaryl-CoA + CO2 + NADH + H+ (R01933, EC 1.2.1.-). Catalysed by dihydrolipoyl dehydrogenase: lpdV, odhL, BCAL2207; 2-oxoglutarate dehydrogenase E2 component (dihydrolipoamide succinyltransferase): sucB.
  3-Dehydroshikimate <=> 3,4-Dihydroxybenzoate. 3-Dehydroshikimate <=> 3,4-Dihydroxybenzoate + H2O (R01627, EC 4.2.1.118). Catalysed by 3-dehydroshikimate dehydratase: BCAM2503.
  Malonyl-[acyl-carrier protein] + Hexadecanoyl-[acp] <=> 3-Oxostearoyl-[acp]. Hexadecanoyl-[acp] + Malonyl-[acyl-carrier protein] <=> 3-Oxostearoyl-[acp] + Acyl-carrier protein + CO2 (R07762, EC 2.3.1.179, 2.3.1.41). Catalysed by 3-oxoacyl-[acyl-carrier-protein] synthase I: BCAL0838; 3-oxoacyl-[acyl-carrier-protein] synthase II: fabF2, fabF1.
  3-Oxostearoyl-[acp] <=> (3R)-3-Hydroxyoctadecanoyl-[acyl-carrier protein]. 3-Oxostearoyl-[acp] + NADPH + H+ <=> (3R)-3-Hydroxyoctadecanoyl-[acyl-carrier protein] + NADP+ (R07763, EC 1.1.1.100). Catalysed by 3-oxoacyl-[acyl-carrier protein] reductase: BCAL0846, fabG2, BCAL1425, BCAL2386, BCAL2464, BCAL2624, BCAL2689, fabG1, BCAM0568, BCAM0640, BCAM2001.
  (3R)-3-Hydroxyoctadecanoyl-[acyl-carrier protein] <=> (2E)-Octadecenoyl-[acp]. (3R)-3-Hydroxyoctadecanoyl-[acyl-carrier protein] <=> (2E)-Octadecenoyl-[acp] + H2O (R07764, EC 2.3.1.-, 4.2.1.-). Catalysed by 3-hydroxyacyl-[acyl-carrier-protein] dehydratase: fabZ.
  Retinol <=> Retinal. Retinol + NAD+ <=> Retinal + NADH + H+ (R02124, EC 1.1.1.1). Catalysed by S-(hydroxymethyl)glutathione dehydrogenase / alcohol dehydrogenase: flhA (BCAL2817); alcohol dehydrogenase, propanol-preferring: BCAM0286, adhA (BCAM1570), BCAS0075.
  CoA <=> Acyl-carrier protein. CoA + Apo-[acyl-carrier protein] <=> Adenosine 3',5'-bisphosphate + Acyl-carrier protein (R01625, EC 2.7.8.7, 2.7.8.-). Catalysed by holo-[acyl-carrier protein] synthase: acpS2 (BCAL1009), acpS1 (BCAL2861); 4'-phosphopantetheinyl transferase: BCAL2248.
  Acetoacetyl-CoA <=> Acetoacetate. Succinyl-CoA + Acetoacetate <=> Succinate + Acetoacetyl-CoA (R00410, EC 2.8.3.5). Catalysed by 3-oxoacid CoA-transferase subunit A: scoA (BCAL1472); 3-oxoacid CoA-transferase subunit B: scoB (BCAL1473).
  Acetoacetyl-CoA <=> (S)-3-Hydroxybutanoyl-CoA. (S)-3-Hydroxybutanoyl-CoA + NADP+ <=> Acetoacetyl-CoA + NADPH + H+ (R01976, EC 1.1.1.157). Catalysed by 3-hydroxybutyryl-CoA dehydrogenase: BCAM0656, paaH, hbD.
  (R)-3-Hydroxybutanoyl-CoA <=> Poly-beta-hydroxybutyrate. n (R)-3-Hydroxybutanoyl-CoA <=> Poly-beta-hydroxybutyrate + n CoA (R04254, EC 2.3.1.304). Catalysed by poly[(R)-3-hydroxyalkanoate] polymerase subunit PhaC: phbC (BCAL1863), BCAM0297.
  Poly-beta-hydroxybutyrate <=> (R)-3-((R)-3-Hydroxybutanoyloxy)butanoate. Poly-beta-hydroxybutyrate + H2O <=> Poly[(R)-3-hydroxybutanoate]x + (R)-3-((R)-3-Hydroxybutanoyloxy)butanoate (R05118, EC 3.1.1.75). Catalysed by poly(3-hydroxybutyrate) depolymerase: BCAL2420, BCAM0774.
  (R)-3-((R)-3-Hydroxybutanoyloxy)butanoate <=> (R)-3-Hydroxybutanoate. (R)-3-((R)-3-Hydroxybutanoyloxy)butanoate + H2O <=> 2 (R)-3-Hydroxybutanoate (R00048, EC 3.1.1.22). Catalysed by hydroxybutyrate-dimer hydrolase: BCAL3165.
  Crotonoyl-CoA <=> Butanoyl-CoA. Butanoyl-CoA + NAD+ <=> Crotonoyl-CoA + NADH + H+ (R01171, EC 1.3.1.44). Catalysed by enoyl-[acyl-carrier protein] reductase / trans-2-enoyl-CoA reductase (NAD+): BCAM2650.
  3-Oxopropanoate <=> beta-Alanine. L-Alanine + 3-Oxopropanoate <=> Pyruvate + beta-Alanine (R00907, EC 2.6.1.18). Catalysed by beta-alanine--pyruvate transaminase: BCAM1441.
  3-Oxopropanoate <=> beta-Alanine. beta-Alanine + 2-Oxoglutarate <=> 3-Oxopropanoate + L-Glutamate (R00908, EC 2.6.1.19). Catalysed by 4-aminobutyrate aminotransferase: BCAM2561.
  Propanoyl-CoA <=> Propanoyl phosphate. Propanoyl-CoA + Orthophosphate <=> Propanoyl phosphate + CoA (R00921, EC 2.3.1.8). Catalysed by phosphate acetyltransferase: BCAM0298, BCAM1181.
  Propanoyl-CoA <=> (S)-Methylmalonyl-CoA. (S)-Methylmalonyl-CoA <=> Propanoyl-CoA + CO2 (R00923, EC 4.1.1.-). Catalysed by methylmalonyl-CoA decarboxylase: mmcD (BCAL3068).
  Propanoyl-CoA <=> 2-Methylacetoacetyl-CoA. Propanoyl-CoA + Acetyl-CoA <=> CoA + 2-Methylacetoacetyl-CoA (R00927, EC 2.3.1.16). Catalysed by acetyl-CoA acyltransferase: BCAL1977, BCAM1623, BCAM1629, BCAL0886.
  Propanoyl-CoA <=> Enzyme N6-(S-propyldihydrolipoyl)lysine. Propanoyl-CoA + Enzyme N6-(dihydrolipoyl)lysine <=> CoA + Enzyme N6-(S-propyldihydrolipoyl)lysine (R10998, EC 2.3.1.168). Catalysed by 2-oxoisovalerate dehydrogenase E2 component (dihydrolipoyl transacylase): bkdB.
  2-Chloro-3-oxoadipate <=> 2,5-Dichloro-4-oxohex-2-enedioate. 2,5-Dichloro-4-oxohex-2-enedioate + 2 NADH + 2 H+ <=> 2-Chloro-3-oxoadipate + Hydrochloric acid + 2 NAD+ (R06848, EC 1.3.1.32). Catalysed by maleylacetate reductase: tftE (BCAL1340), macA (BCAM0470).
  2,5-Dichloro-4-oxohex-2-enedioate <=> 2,5-Dichloro-carboxymethylenebut-2-en-4-olide. 2,5-Dichloro-carboxymethylenebut-2-en-4-olide + H2O <=> 2,5-Dichloro-4-oxohex-2-enedioate (R06835, EC 3.1.1.45). Catalysed by carboxymethylenebutenolidase: BCAM0906.
  Fumarate <=> L-Aspartate. L-Aspartate <=> Fumarate + Ammonia (R00490, EC 4.3.1.1). Catalysed by aspartate ammonia-lyase: aspA (BCAM1190).
  L-Glutamate <=> L-Glutamine. L-Glutamine + H2O <=> L-Glutamate + Ammonia (R00256, EC 3.5.1.2, 6.3.5.5). Catalysed by glutaminase: glsA (BCAM2176); carbamoyl-phosphate synthase large subunit: carB; carbamoyl-phosphate synthase small subunit: carA.
  L-Glutamate <=> D-Glutamate (R00260, EC 5.1.1.3). Catalysed by glutamate racemase: BCAL2289.
  2-Oxoglutarate <=> L-Glutamate. 2 L-Glutamate + NADP+ <=> L-Glutamine + 2-Oxoglutarate + NADPH + H+ (R00114, EC 1.4.1.13). Catalysed by glutamate synthase (NADPH) large chain: glt1; glutamate synthase (NADPH) small chain: glt2.
  L-Glutamate <=> (S)-1-Pyrroline-5-carboxylate. (S)-1-Pyrroline-5-carboxylate + NAD+ + 2 H2O <=> L-Glutamate + NADH + H+ (R00707, EC 1.2.1.88). Catalysed by RHH-type transcriptional regulator, proline utilization regulon repressor / proline dehydrogenase / delta 1-pyrroline-5-carboxylate dehydrogenase: putA.
  2-Oxoglutarate <=> L-Glutamate. L-Glutamate + NAD+ + H2O <=> 2-Oxoglutarate + Ammonia + NADH + H+ (R00243, EC 1.4.1.2, 1.4.1.3). Catalysed by glutamate dehydrogenase (NAD(P)+): BCAL3359; glutamate dehydrogenase: BCAM1822.
  Glyoxylate <=> 2-Hydroxy-3-oxopropanoate. 2 Glyoxylate <=> 2-Hydroxy-3-oxopropanoate + CO2 (R00013, EC 4.1.1.47). Catalysed by tartronate-semialdehyde synthase: gcl (BCAL1949).
  2-Hydroxy-3-oxopropanoate <=> 2-Dehydro-3-deoxy-D-glucarate. 2-Hydroxy-3-oxopropanoate + Pyruvate <=> 2-Dehydro-3-deoxy-D-glucarate (R03277, EC 4.1.2.20). Catalysed by 2-dehydro-3-deoxyglucarate aldolase: BCAL0476.
  Glyoxylate <=> Glycolate. Glycolate + NADP+ <=> Glyoxylate + NADPH + H+ (R00465, EC 1.1.1.79). Catalysed by glyoxylate/hydroxypyruvate/2-ketogluconate reductase: BCAL0975, tkrA, BCAL2895; glyoxylate/hydroxypyruvate reductase: BCAL0632, BCAS0384.
  L-erythro-4-Hydroxyglutamate <=> L-1-Pyrroline-3-hydroxy-5-carboxylate. L-1-Pyrroline-3-hydroxy-5-carboxylate + NAD+ + 2 H2O <=> L-erythro-4-Hydroxyglutamate + NADH + H+ (R04444, EC 1.2.1.88). Catalysed by RHH-type transcriptional regulator, proline utilization regulon repressor / proline dehydrogenase / delta 1-pyrroline-5-carboxylate dehydrogenase: putA.
  L-erythro-4-Hydroxyglutamate <=> L-1-Pyrroline-3-hydroxy-5-carboxylate. L-1-Pyrroline-3-hydroxy-5-carboxylate + NADP+ + 2 H2O <=> L-erythro-4-Hydroxyglutamate + NADPH + H+ (R04445, EC 1.2.1.88). Catalysed by RHH-type transcriptional regulator, proline utilization regulon repressor / proline dehydrogenase / delta 1-pyrroline-5-carboxylate dehydrogenase: putA.
  L-erythro-4-Hydroxyglutamate <=> L-4-Hydroxyglutamate semialdehyde. L-erythro-4-Hydroxyglutamate + NADH + H+ <=> L-4-Hydroxyglutamate semialdehyde + NAD+ + H2O (R05051, EC 1.2.1.88). Catalysed by RHH-type transcriptional regulator, proline utilization regulon repressor / proline dehydrogenase / delta 1-pyrroline-5-carboxylate dehydrogenase: putA.
  (4R)-4-Hydroxy-2-oxoglutarate <=> L-erythro-4-Hydroxyglutamate. D-Aspartate + (4R)-4-Hydroxy-2-oxoglutarate <=> Oxaloacetate + L-erythro-4-Hydroxyglutamate (R05053, EC 2.6.1.21). Catalysed by D-alanine transaminase: BCAL0705.
  Glyoxylate <=> Glycolate. Glycolate + Acceptor <=> Glyoxylate + Reduced acceptor (R00476, EC 1.1.99.14). Catalysed by glycolate dehydrogenase FAD-linked subunit: glcD; glycolate dehydrogenase FAD-binding subunit: glcE; glycolate dehydrogenase iron-sulfur subunit: glcF.
  Pyridoxine <=> Pyridoxine phosphate. ATP + Pyridoxine <=> ADP + Pyridoxine phosphate (R01909, EC 2.7.1.35). Catalysed by pyridoxine kinase: pdxY (BCAL1047).
  Pyridoxine <=> Pyridoxine phosphate. Pyridoxine + Orthophosphate <=> Pyridoxine phosphate + H2O (R01911, EC 3.1.3.74). Catalysed by sugar-phosphatase / pyridoxal phosphatase: BCAL0120.
  Hydroxypyruvate <=> 2-Hydroxy-3-oxopropanoate (R01394, EC 5.3.1.22). Catalysed by hydroxypyruvate isomerase: hyi (BCAL1950).
  Glycine <=> L-2-Amino-3-oxobutanoic acid. Acetyl-CoA + Glycine <=> CoA + L-2-Amino-3-oxobutanoic acid (R00371, EC 2.3.1.29). Catalysed by glycine C-acetyltransferase: kbl (BCAM0010).
  Glycine <=> L-Threonine. L-Threonine <=> Glycine + Acetaldehyde (R00751, EC 4.1.2.48). Catalysed by threonine aldolase: ltaE (BCAM2671).
  L-Threonine <=> L-2-Amino-3-oxobutanoic acid. L-Threonine + NAD+ <=> L-2-Amino-3-oxobutanoic acid + NADH + H+ (R01465, EC 1.1.1.103). Catalysed by threonine 3-dehydrogenase: tdh (BCAM0011).
  alpha-Aminopropiononitrile <=> Alanine. alpha-Aminopropiononitrile + 2 H2O <=> Alanine + Ammonia (R03542, EC 3.5.5.1). Catalysed by nitrilase: BCAL2585, BCAL3323.
  gamma-Amino-gamma-cyanobutanoate <=> Glutamate. gamma-Amino-gamma-cyanobutanoate + 2 H2O <=> Glutamate + Ammonia (R01887, EC 3.5.5.1). Catalysed by nitrilase: BCAL2585, BCAL3323.
  Pyruvate <=> (S)-Lactate. (S)-Lactate + 2 Ferricytochrome c <=> Pyruvate + 2 Ferrocytochrome c + 2 H+ (R00196, EC 1.1.2.3). Catalysed by L-lactate dehydrogenase (cytochrome): mdlB (BCAL1769), BCAM2277.
  Acetate <=> Acetyl adenylate. ATP + Acetate <=> Diphosphate + Acetyl adenylate (R00316, EC 6.2.1.1). Catalysed by acetyl-CoA synthetase: BCAL1287, acoE, BCAM2195, acsA, BCAS0739.
  Acetyl adenylate <=> Acetyl-CoA. Acetyl adenylate + CoA <=> AMP + Acetyl-CoA (R00236, EC 6.2.1.1). Catalysed by acetyl-CoA synthetase: BCAL1287, acoE, BCAM2195, acsA, BCAS0739.
  Acetaldehyde <=> Acetate. Acetaldehyde + NAD+ + H2O <=> Acetate + NADH + H+ (R00710, EC 1.2.1.3). Catalysed by aldehyde dehydrogenase (NAD+): BCAL1831, BCAL2623, BCAS0138, BCAS0277, BCAS0396.
  Acetaldehyde <=> Acetate. Acetaldehyde + NADP+ + H2O <=> Acetate + NADPH + H+ (R00711, EC 1.2.1.-). Catalysed by aldehyde dehydrogenase: acoD (BCAL0064), BCAL1153.
  Phosphonoacetaldehyde <=> Phosphonoacetate. Phosphonoacetaldehyde + NAD+ + H2O <=> Phosphonoacetate + NADH + H+ (R04251, EC 1.2.1.-). Catalysed by phosphonoacetaldehyde dehydrogenase: BCAL0451, BCAM1186, BCAM2493.
  Phosphonoacetate <=> Acetate. Phosphonoacetate + H2O <=> Acetate + Orthophosphate (R00318, EC 3.11.1.2). Catalysed by phosphonoacetate hydrolase: BCAL0450, phnA (BCAM2494).
  (R)-Lactate <=> Methylglyoxal. (R)-Lactate <=> Methylglyoxal + H2O (R09796, EC 4.2.1.130). Catalysed by D-lactate dehydratase / protein deglycase: hchA (BCAM0131).
  Pyruvate <=> (R)-Lactate. (R)-Lactate + 2 Ferricytochrome c <=> Pyruvate + 2 Ferrocytochrome c + 2 H+ (R00197, EC 1.1.2.4). Catalysed by D-lactate dehydrogenase (cytochrome): BCAL3287.
  Acetyl phosphate <=> Acetate. Acetyl phosphate + H2O <=> Acetate + Orthophosphate (R00317, EC 3.6.1.7). Catalysed by acylphosphatase: BCAM2733.
  Pyruvate <=> Acetyl-CoA. Pyruvate + CoA + NAD+ <=> Acetyl-CoA + CO2 + NADH + H+ (R00209, EC 1.2.1.104). Catalysed by pyruvate dehydrogenase E1 component: BCAL2209, BCAM1944, BCAS0711; dihydrolipoyl dehydrogenase: lpdV, odhL, BCAL2207; pyruvate dehydrogenase E2 component (dihydrolipoyllysine-residue acetyltransferase): acoC (BCAL1909), pdhB (BCAL2208).
  Pyruvate <=> (R)-Lactate. (R)-Lactate + NAD+ <=> Pyruvate + NADH + H+ (R00704, EC 1.1.1.28). Catalysed by D-lactate dehydrogenase (quinone): dld (BCAL2487); D-lactate dehydrogenase: ldhA (BCAL3179).
  Pyruvate <=> L-Cysteine. L-Cysteine + H2O <=> Hydrogen sulfide + Pyruvate + Ammonia (R00782, EC 4.4.1.13). Catalysed by cysteine-S-conjugate beta-lyase: BCAL1853, metC.
  L-Cystine <=> Thiocysteine. L-Cystine + H2O <=> Pyruvate + Ammonia + Thiocysteine (R02408, EC 4.4.1.13). Catalysed by cysteine-S-conjugate beta-lyase: BCAL1853, metC.
  Pyruvate <=> D-Alanine. D-Alanine + 2-Oxoglutarate <=> Pyruvate + D-Glutamate (R01148, EC 2.6.1.21). Catalysed by D-alanine transaminase: BCAL0705.
  D-Alanine <=> D-Alanyl-D-alanine. ATP + 2 D-Alanine <=> ADP + Orthophosphate + D-Alanyl-D-alanine (R01150, EC 6.3.2.4). Catalysed by D-alanine-D-alanine ligase: ddlB (BCAL3460).
